Oxaloacetate transporter in an organism or community that the file does not name
Subsystem of AlgaGEM (anvasquezre/cobrapy_pipeline), a genome-scale metabolic model of an organism or community that the file does not name. It holds 3 reactions and 1 gene.

1. TCM7
   Oxaloacetate_c [cytosol] <-> Oxaloacetate_m [mitochondrion]
   Genes: nk

2. nk (TCP12)
   Oxaloacetate_c [cytosol] <-> Oxaloacetate_p [plastid]
   Genes: nk

3. TCX17
   Oxaloacetate_c [cytosol] <-> Oxaloacetate_x [peroxisome]
   Genes: nk